SRR9205781.asm1 (Gibbons-Lab/2021_microbiome_course_data): Murein Biosynthesis
Organism: an organism or community that the file does not name
11 reactions and 8 genes.
The model file names no subsystems; reactions are grouped by the subsystem or pathway that their identifiers have in BiGG, VMH, KEGG or MetaCyc, so a group may be only a fragment of its pathway.

reaction | equation | compartment | EC | gene rule | PMID
MDDCP5pp: Murein D,D-carboxypeptidase (murein5p3p) (periplasm) | H2O + Two linked disacharide pentapeptide and tripeptide murein units (uncrosslinked, middle of chain) => D-Alanine + Two linked disacharide tetrapeptide and tripeptide murein units (uncrosslinked, middle of chain) | periplasm | 3.4.16.4 | k141_80_73 | -
MPTG: Murein polymerizing transglycosylase | 2 Undecaprenyl-diphospho-N-acetylmuramoyl-(N-acetylglucosamine)-L-ala-D-glu-meso-2,6-diaminopimeloyl-D-ala-D-ala [cytosol] => 2 H+ [cytosol] + Two linked disacharide pentapeptide murein units (uncrosslinked, middle of chain) [periplasm] + 2 Undecaprenyl diphosphate [cytosol] | several | - | k141_106_65 or k141_63_24 or k141_96_22 or (k141_106_65 and k141_63_24) or (k141_17_103 and k141_63_24) or (k141_63_24 and k141_96_22) | -
MCTP1App: Murein crosslinking transpeptidase 1A:(A2pm->D-ala) (periplasm) | Two linked disacharide pentapeptide murein units (uncrosslinked, middle of chain) => D-Alanine + Two disacharide linked murein units, pentapeptide crosslinked tetrapeptide (A2pm->D-ala) (middle of chain) | periplasm | - | k141_106_65 or k141_110_9 or k141_63_19 or (k141_106_65 and k141_110_9) | -
MDDCP1pp: Murein D,D-carboxypeptidase (murein5px4p) (periplasm) | H2O + Two disacharide linked murein units, pentapeptide crosslinked tetrapeptide (A2pm->D-ala) (middle of chain) => D-Alanine + Two disacharide linked murein units, tetrapeptide corsslinked tetrapeptide (A2pm->D-ala) (middle of chain) | periplasm | 3.4.16.4 | k141_80_73 | -
MCTP1Bpp: Murein crosslinking transpeptidase 1B:(A2pm->A2pm) (periplasm) | Two linked disacharide pentapeptide murein units (uncrosslinked, middle of chain) => D-Alanyl-D-alanine + Two disacharide linked murein units, pentapeptide corsslinked tripeptide (A2pm->A2pm) (middle of chain) | periplasm | - | k141_106_65 or k141_110_9 | -
MLDCP3App: Murein L,D-carboxypeptidase (murein5px3p) (periplasm) | H2O + Two disacharide linked murein units, pentapeptide corsslinked tripeptide (A2pm->A2pm) (middle of chain) => D-Alanyl-D-alanine + Two disacharide linked murein units, tripeptide crosslinked tripeptide (A2pm->A2pm) (middle of chain) | periplasm | 3.4.17.13 | - | -
MDDCP3pp: Murein D,D-carboxypeptidase (murein5p5p) (periplasm) | H2O + Two linked disacharide pentapeptide murein units (uncrosslinked, middle of chain) => D-Alanine + Two linked disacharide pentapeptide and tetrapeptide murein units (uncrosslinked, middle of chain) | periplasm | 3.4.16.4 | k141_80_73 | -
MDDCP4pp: Murein D,D-carboxypeptidase (murein5p4p) (periplasm) | H2O + Two linked disacharide pentapeptide and tetrapeptide murein units (uncrosslinked, middle of chain) => D-Alanine + Two linked disacharide tetrapeptide murein units (uncrosslinked, middle of chain) | periplasm | 3.4.16.4 | k141_80_73 | -
MPTG2: Murein polymerizing transglycosylase 2 (three linked units) | Two linked disacharide pentapeptide murein units (uncrosslinked, middle of chain) [periplasm] + Undecaprenyl-diphospho-N-acetylmuramoyl-(N-acetylglucosamine)-L-ala-D-glu-meso-2,6-diaminopimeloyl-D-ala-D-ala [cytosol] => H+ [cytosol] + Three linked disacharide pentapeptide murein units (uncrosslinked, middle of chain) [periplasm] + Undecaprenyl diphosphate [cytosol] | several | - | k141_105_13 or k141_106_65 or k141_63_24 or k141_96_22 or (k141_106_65 and k141_63_24) or (k141_17_103 and k141_63_24) or (k141_63_24 and k141_96_22) | -
MCTP2App: Murein crosslinking transpeptidase 1A:(A2pm->D-ala) (periplasm) | Three linked disacharide pentapeptide murein units (uncrosslinked, middle of chain) => 2 D-Alanine + Three disacharide linked murein units (pentapeptide crosslinked tetrapeptide (A2pm->D-ala) tetrapeptide corsslinked tetrapeptide (A2pm->D-ala)) (middle of chain) | periplasm | - | k141_106_65 or k141_110_9 or k141_63_19 or (k141_106_65 and k141_110_9) | -
MDDCP2pp: Murein D,D-carboxypeptidase (murein5px4px4p) (periplasm) | H2O + Three disacharide linked murein units (pentapeptide crosslinked tetrapeptide (A2pm->D-ala) tetrapeptide corsslinked tetrapeptide (A2pm->D-ala)) (middle of chain) => D-Alanine + Three disacharide linked murein units (tetrapeptide crosslinked tetrapeptide (A2pm->D-ala) & tetrapeptide corsslinked tetrapeptide (A2pm->D-ala)) (middle of chain) | periplasm | 3.4.16.4 | k141_80_73 | -